One subsystem of Path2Models BMID000000141677, a genome-scale metabolic model of Azotobacter vinelandii (strain DJ / ATCC BAA-1303): 29 reactions and 35 genes.
The model assigns no subsystems; reactions are grouped by the KEGG pathway of their KEGG reaction, so a group may be only a fragment of its pathway. Arrows are two-way because the pipeline did not curate directions.

1. dihydrofolate:NAD+ oxidoreductase, EC 1.5.1.3
   H(+) + NADH(2-) + folate <-> dihydrofolate(2-) + NAD(+)  (intracellular)
   Genes: Avin_48110

2. 5,6,7,8-tetrahydrofolate:NAD+ oxidoreductase, EC 1.5.1.3
   H(+) + NADH(2-) + dihydrofolate(2-) <-> (6S)-5,6,7,8-tetrahydrofolate + NAD(+)  (intracellular)
   Genes: Avin_10270 or Avin_48110

3. 5,6,7,8-tetrahydrofolate:NAD+ oxidoreductase, EC 1.5.1.3
   2 H(+) + 2 NADH(2-) + folate <-> (6S)-5,6,7,8-tetrahydrofolate + 2 NAD(+)  (intracellular)
   Genes: Avin_48110

4. 5,6,7,8-tetrahydrofolate:NADP+ oxidoreductase, EC 1.5.1.3
   H(+) + dihydrofolate(2-) + NADPH <-> NADP(+) + (6S)-5,6,7,8-tetrahydrofolate  (intracellular)
   Genes: Avin_10270 or Avin_48110 or MetaCyc_GJ0M_4812_MONOMER

5. dihydrofolate:NADP+ oxidoreductase, EC 1.5.1.3
   H(+) + NADPH + folate <-> dihydrofolate(2-) + NADP(+)  (intracellular)
   Genes: Avin_48110

6. 7,8-dihydropteroate:L-glutamate ligase (ADP-forming), EC 6.3.2.12, 6.3.2.17
   H(+) + dihydrofolate(2-) + ADP + phosphate <-> ATP + L-glutamate + 7,8-dihydropteroate  (intracellular)
   Genes: Avin_34180 or MetaCyc_GJ0M_3419_MONOMER

7. 2-amino-4-hydroxy-6-hydroxymethyl-7,8-dihydropteridine-diphosphate:4-aminobenzoate 2-amino-4-hydroxydihydropteridine-6-methenyltransferase, EC 2.5.1.15
   2-Amino-4-hydroxy-6-hydroxymethyl-7,8-dihydropteridine diphosphate + 4-aminobenzoate <-> diphosphate(3-) + 7,8-dihydropteroate  (intracellular)
   Genes: Avin_42870 or MetaCyc_GJ0M_4291_MONOMER

8. 2-amino-4-hydroxy-6-hydroxymethyl-7,8-dihydropteridine:4-aminobenzoate 2-amino-4-hydroxydihydropteridine-6-methenyltransferase, EC 2.5.1.15
   H2O + 7,8-dihydropteroate <-> 4-aminobenzoate + 2-amino-6-(hydroxymethyl)-7,8-dihydropteridin-4-ol  (intracellular)
   Genes: Avin_42870

9. ATP:2-amino-4-hydroxy-6-hydroxymethyl-7,8-dihydropteridine 6'-pyrophosphotransferase, EC 2.7.6.3
   H(+) + 2-Amino-4-hydroxy-6-hydroxymethyl-7,8-dihydropteridine diphosphate + AMP <-> ATP + 2-amino-6-(hydroxymethyl)-7,8-dihydropteridin-4-ol  (intracellular)
   Genes: Avin_42700 or Avin_46940 or MetaCyc_GJ0M_4272_MONOMER or MetaCyc_GJ0M_4694_MONOMER

10. 2-amino-4-hydroxy-6-(D-erythro-1,2,3-trihydroxypropyl)-7,8-dihydropteridine glycolaldehyde-lyase, EC 4.1.2.25
   7,8-dihydroneopterin <-> glycolaldehyde + 2-amino-6-(hydroxymethyl)-7,8-dihydropteridin-4-ol  (intracellular)
   Genes: Avin_46950 or MetaCyc_GJ0M_4695_MONOMER

11. 4-amino-4-deoxychorismate pyruvate-lyase, EC 4.1.3.38
   H(+) + pyruvate + 4-aminobenzoate <-> 4-amino-4-deoxychorismate(1-)  (intracellular)
   Genes: Avin_14950 or MetaCyc_GJ0M_1495_MONOMER

12. chorismate:L-glutamine aminotransferase, EC 2.6.1.85
   chorismate(2-) + L-glutamine zwitterion <-> 4-amino-4-deoxychorismate(1-) + L-glutamate  (intracellular)
   Genes: Avin_23160 or MetaCyc_GJ0M_2314_MONOMER or MetaCyc_GJ0M_4885_MONOMER

13. Tetrahydrofolyl-[Glu](n):L-glutamate gamma-ligase (ADP-forming), EC 6.3.2.17
   Tetrahydrofolyl-[Glu](n) + ATP + L-glutamate <-> Tetrahydrofolyl-[Glu](n) + ADP + phosphate  (intracellular)
   Genes: Avin_34180

14. Tetrahydrofolate:L-glutamate gamma-ligase (ADP-forming), EC 6.3.2.17
   ATP + (6S)-5,6,7,8-tetrahydrofolate + L-glutamate <-> a tetrahydrofolate-glutamate + ADP + phosphate  (intracellular)
   Genes: Avin_34180

15. GTP 8,9-lyase (cyclic pyranopterin monophosphate-forming), EC 4.1.99.18
   H2O + GTP <-> diphosphate(3-) + cyclic pyranopterin monophosphate hydrate  (intracellular)
   Genes: Avin_03850 or Avin_11260 or Avin_30330 or Avin_35520

16. R09395
   cyclic pyranopterin monophosphate hydrate + 2 a sulfur acceptor <-> Molybdopterin  (intracellular)
   Genes: Avin_11270 or Avin_11280

17. R04638, EC 3.6.1.-, 3.6.1.n4
   H2O + 7,8-dihydroneopterin 3'-triphosphate(4-) <-> H(+) + diphosphate(3-) + 7,8-dihydroneopterin 3'-phosphate(2-)  (intracellular)

18. R04621, EC 3.6.1.-
   phosphate + 7,8-dihydroneopterin <-> 7,8-dihydroneopterin 3'-phosphate(2-) + H2O  (intracellular)

19. 5,6,7,8-tetrahydrofolate:NADP+ oxidoreductase, EC 1.5.1.3
   2 H(+) + 2 NADPH + folate <-> 2 NADP(+) + (6S)-5,6,7,8-tetrahydrofolate  (intracellular)
   Genes: Avin_48110

20. 7-aminomethyl-7-carbaguanine:NADP+ oxidoreductase, EC 1.7.1.13
   3 H(+) + 7-cyano-7-deazaguanine + 2 NADPH <-> 7-ammoniomethyl-7-deazaguanine + 2 NADP(+)  (intracellular)
   Genes: Avin_15540 or MetaCyc_GJ0M_1558_MONOMER

21. GTP 8,9-hydrolase, EC 3.5.4.16
   H(+) + H2O + GTP <-> Formamidopyrimidine nucleoside triphosphate  (intracellular)
   Genes: Avin_23690

22. formamidopyrimidine nucleoside triphosphate amidohydrolase, EC 3.5.4.16
   H2O + Formamidopyrimidine nucleoside triphosphate <-> 2 H(+) + formate + triaminopyrimidine triphosphate  (intracellular)
   Genes: Avin_23690

23. 2,5-Diaminopyrimidine nucleoside triphosphate mutase, EC 3.5.4.16
   H(+) + triaminopyrimidine triphosphate <-> 2,5-Diamino-6-(5'-triphosphoryl-3',4'-trihydroxy-2'-oxopentyl)- amino-4-oxopyrimidine  (intracellular)
   Genes: Avin_23690

24. 2-Amino-4-hydroxy-6-(erythro-1,2,3-trihydroxypropyl) dihydropteridine triphosphate hydrolase, EC 3.5.4.16
   H(+) + H2O + 7,8-dihydroneopterin 3'-triphosphate(4-) <-> 2,5-Diamino-6-(5'-triphosphoryl-3',4'-trihydroxy-2'-oxopentyl)- amino-4-oxopyrimidine  (intracellular)
   Genes: Avin_23690

25. 7-carboxy-7-carbaguanine:ammonia ligase (ADP-forming), EC 6.3.4.20
   H(+) + H2O + 7-cyano-7-deazaguanine + ADP + phosphate <-> NH4(+) + ATP + 7-carboxy-7-deazaguanine  (intracellular)
   Genes: Avin_36600

26. 6-carboxy-5,6,7,8-tetrahydropterin ammonia-lyase, EC 4.3.99.3
   H(+) + 6-carboxy-5,6,7,8-tetrahydropterin <-> NH4(+) + 7-carboxy-7-deazaguanine  (intracellular)
   Genes: Avin_36610

27. 2-Amino-4-hydroxy-6-(erythro-1,2,3-trihydroxypropyl) dihydropteridine triphosphate phosphohydrolase (alkaline optimum), EC 3.1.3.1
   3 H2O + 7,8-dihydroneopterin 3'-triphosphate(4-) <-> 2 H(+) + 3 phosphate + 7,8-dihydroneopterin  (intracellular)
   Genes: Avin_12170 or Avin_33820

28. 2-amino-4-hydroxy-6-(erythro-1,2,3-trihydroxypropyl) dihydropteridine triphosphate lyase, EC 4.2.3.12
   H(+) + triphosphate(4-) + 6-pyruvoyl-5,6,7,8-tetrahydropterin <-> H(+) + 7,8-dihydroneopterin 3'-triphosphate(4-)  (intracellular)
   Genes: Avin_28600 or Avin_29180 or MetaCyc_GJ0M_2864_MONOMER or MetaCyc_GJ0M_2920_MONOMER

29. 7,8-dihydroneopterin 3'-triphosphate acetaldehyde-lyase (6-carboxy-5,6,7,8-tetrahydropterin and triphosphate-forming), EC 4.1.2.50
   H(+) + H2O + 7,8-dihydroneopterin 3'-triphosphate(4-) <-> 2 H(+) + 6-carboxy-5,6,7,8-tetrahydropterin + triphosphate(4-) + acetaldehyde  (intracellular)
   Genes: Avin_28600 or Avin_29180

Genes: Avin_10270, Avin_48110, MetaCyc_GJ0M_4812_MONOMER, Avin_23160, MetaCyc_GJ0M_2314_MONOMER, MetaCyc_GJ0M_4885_MONOMER, Avin_14950, MetaCyc_GJ0M_1495_MONOMER, Avin_34180, MetaCyc_GJ0M_3419_MONOMER, Avin_42870, MetaCyc_GJ0M_4291_MONOMER, Avin_42700, Avin_46940, MetaCyc_GJ0M_4272_MONOMER, MetaCyc_GJ0M_4694_MONOMER, Avin_46950, MetaCyc_GJ0M_4695_MONOMER, Avin_23690, Avin_12170, Avin_33820, Avin_28600, Avin_29180, MetaCyc_GJ0M_2864_MONOMER, MetaCyc_GJ0M_2920_MONOMER, Avin_03850, Avin_11260, Avin_30330, Avin_35520, Avin_11270, Avin_11280, Avin_36610, Avin_36600, Avin_15540, MetaCyc_GJ0M_1558_MONOMER

Subsystem: Folate biosynthesis